A KEGG organism pathway
Organism: Methylorubrum extorquens AM1 (Prokaryotes > Bacteria > Alphaproteobacteria > Methylorubrum)
Genes are placed on KEGG's reference pathway by orthology. The organism may not use every step.

## Reaction sequence 1
(1) Betaine => N,N-Dimethylglycine. Betaine + NADH + H+ + Oxygen <=> N,N-Dimethylglycine + NAD+ + Formaldehyde + H2O (R13016, EC 1.14.13.251). Catalysed by glycine betaine monooxygenase A: Mex_1p4120; glycine betaine monooxygenase B: Mex_1p4119.
(2) N,N-Dimethylglycine => Sarcosine. N,N-Dimethylglycine + 2 Oxidized ferredoxin + H2O <=> Sarcosine + Formaldehyde + 2 Reduced ferredoxin + 2 H+ (R13028, EC 1.5.7.3). Catalysed by N,N-dimethylglycine/sarcosine dehydrogenase: Mex_1p4118; N,N-dimethylglycine/sarcosine dehydrogenase ferredoxin subunit: Mex_1p4117; N,N-dimethylglycine/sarcosine catabolism electron transfer flavoprotein subunit alpha: Mex_1p4116; N,N-dimethylglycine/sarcosine catabolism electron transfer flavoprotein subunit beta: Mex_1p4115.
(3) Sarcosine => Glycine. Sarcosine + H2O + Oxygen <=> Glycine + Formaldehyde + Hydrogen peroxide (R00610, EC 1.5.3.1). Catalysed by sarcosine oxidase, subunit alpha: soxA (Mex_1p4110); sarcosine oxidase, subunit beta: soxB (Mex_1p4108); sarcosine oxidase, subunit delta: soxD (Mex_1p4109); sarcosine oxidase, subunit gamma: soxG (Mex_1p4111). Alternatively: Sarcosine + Tetrahydrofolate + Oxygen <=> Glycine + 5,10-Methylenetetrahydrofolate + Hydrogen peroxide (R12967, EC 1.5.3.24). Catalysed by sarcosine oxidase, subunit alpha: soxA; sarcosine oxidase, subunit beta: soxB; sarcosine oxidase, subunit delta: soxD; sarcosine oxidase, subunit gamma: soxG. Alternatively: Sarcosine + 2 Oxidized ferredoxin + H2O <=> Glycine + Formaldehyde + 2 Reduced ferredoxin + 2 H+ (R13029, EC 1.5.7.3). Catalysed by N,N-dimethylglycine/sarcosine dehydrogenase: Mex_1p4118; N,N-dimethylglycine/sarcosine dehydrogenase ferredoxin subunit: Mex_1p4117; N,N-dimethylglycine/sarcosine catabolism electron transfer flavoprotein subunit alpha: Mex_1p4116; N,N-dimethylglycine/sarcosine catabolism electron transfer flavoprotein subunit beta: Mex_1p4115.
(4) Glycine <=> L-Serine. 5,10-Methylenetetrahydrofolate + Glycine + H2O <=> Tetrahydrofolate + L-Serine (R00945, EC 2.1.2.1). Catalysed by glycine hydroxymethyltransferase: glyA (Mex_1p3384).
(5) L-Serine => Pyruvate. L-Serine <=> Pyruvate + Ammonia (R00220, EC 4.3.1.17, 4.3.1.19). Catalysed by L-serine dehydratase: sdaB (Mex_1p4112); threonine dehydratase: ilvA (Mex_1p3241).

## Reaction sequence 2
(1) L-Aspartate => 4-Phospho-L-aspartate. ATP + L-Aspartate <=> ADP + 4-Phospho-L-aspartate (R00480, EC 2.7.2.4). Catalysed by aspartate kinase: ask (Mex_1p0732).
(2) 4-Phospho-L-aspartate => L-Aspartate 4-semialdehyde. L-Aspartate 4-semialdehyde + Orthophosphate + NADP+ <=> 4-Phospho-L-aspartate + NADPH + H+ (R02291, EC 1.2.1.11). Catalysed by aspartate-semialdehyde dehydrogenase: asdB (Mex_1p2896).
(3) L-Aspartate 4-semialdehyde <=> L-Homoserine. L-Homoserine + NAD+ <=> L-Aspartate 4-semialdehyde + NADH + H+ (R01773, EC 1.1.1.3). Catalysed by homoserine dehydrogenase: hom (Mex_1p1941). Alternatively: L-Homoserine + NADP+ <=> L-Aspartate 4-semialdehyde + NADPH + H+ (R01775, EC 1.1.1.3). Catalysed by homoserine dehydrogenase: hom.
(4) L-Homoserine => O-Phospho-L-homoserine. ATP + L-Homoserine <=> ADP + O-Phospho-L-homoserine (R01771, EC 2.7.1.39). Catalysed by homoserine kinase type II: thrB (Mex_1p2714).
(5) O-Phospho-L-homoserine => L-Threonine. O-Phospho-L-homoserine + H2O <=> L-Threonine + Orthophosphate (R01466, EC 4.2.3.1). Catalysed by threonine synthase: thrC (Mex_1p3465).

## Reaction sequence 3
(1) 3-Phospho-D-glycerate <=> 3-Phosphonooxypyruvate. 3-Phospho-D-glycerate + NAD+ <=> 3-Phosphonooxypyruvate + NADH + H+ (R01513, EC 1.1.1.95). Catalysed by D-3-phosphoglycerate dehydrogenase / 2-oxoglutarate reductase: serA (Mex_1p0105), serA (Mex_1p0486).
(2) 3-Phosphonooxypyruvate <=> O-Phospho-L-serine. O-Phospho-L-serine + 2-Oxoglutarate <=> 3-Phosphonooxypyruvate + L-Glutamate (R04173, EC 2.6.1.52). Catalysed by phosphoserine aminotransferase: serC (Mex_1p0485).
(3) O-Phospho-L-serine => L-Serine. O-Phospho-L-serine + H2O <=> L-Serine + Orthophosphate (R00582, EC 3.1.3.3). Catalysed by phosphoserine phosphatase: Mex_1p2848.

## Reaction sequence 4
(1) Glycine + Lipoylprotein <=> [Protein]-S8-aminomethyldihydrolipoyllysine + CO2 (R03425, EC 1.4.4.2). Catalysed by glycine cleavage system P protein (glycine dehydrogenase): gcvP (Mex_1p0620).
(2) [Protein]-S8-aminomethyldihydrolipoyllysine + Tetrahydrofolate <=> Dihydrolipoylprotein + 5,10-Methylenetetrahydrofolate + Ammonia (R04125, EC 2.1.2.10). Catalysed by glycine cleavage system T protein (aminomethyltransferase): gcvT (Mex_1p0622).
(3) Dihydrolipoylprotein => Lipoylprotein. Dihydrolipoylprotein + NAD+ <=> Lipoylprotein + NADH + H+ (R03815, EC 1.8.1.4). Catalysed by dihydrolipoyl dehydrogenase: lpd (Mex_1p1542), lpd (Mex_1p2990), Mex_1p4470.
(4) From the substrate of step 2: Glycine + Tetrahydrofolate => Ammonia + 5,10-Methylenetetrahydrofolate. Glycine + Tetrahydrofolate + NAD+ <=> 5,10-Methylenetetrahydrofolate + Ammonia + CO2 + NADH + H+ (R01221, EC 1.4.1.27). Catalysed by glycine cleavage system P protein (glycine dehydrogenase): gcvP; dihydrolipoyl dehydrogenase: lpd, Mex_1p4470; glycine cleavage system T protein (aminomethyltransferase): gcvT; glycine cleavage system H protein: gcvH (Mex_1p0621).

## Further reactions
L-Threonine <=> Glycine. L-Threonine <=> Glycine + Acetaldehyde (R00751, EC 4.1.2.48). Catalysed by threonine aldolase: ltaE (Mex_1p3334), Mex_1p5100.
Glycine <=> L-2-Amino-3-oxobutanoic acid. Acetyl-CoA + Glycine <=> CoA + L-2-Amino-3-oxobutanoic acid (R00371, EC 2.3.1.29). Catalysed by glycine C-acetyltransferase: Mex_1p0374.
Aminoacetone => Methylglyoxal. Aminoacetone + H2O + Oxygen <=> Methylglyoxal + Ammonia + Hydrogen peroxide (R02529, EC 1.4.3.4). Catalysed by monoamine oxidase: Mex_1p4817.
Glycine <=> Glyoxylate. Glycine + 2-Oxoglutarate <=> Glyoxylate + L-Glutamate (R00372, EC 2.6.1.44). Catalysed by alanine-glyoxylate transaminase / serine-glyoxylate transaminase / serine-pyruvate transaminase: sga (Mex_1p1726), sga (Mex_1p4592).
Glycine => Guanidinoacetate. L-Arginine + Glycine <=> L-Ornithine + Guanidinoacetate (R00565, EC 2.1.4.1). Catalysed by glycine amidinotransferase: gatm (Mex_1p3682).
Glycine => 5-Aminolevulinate. Succinyl-CoA + Glycine <=> 5-Aminolevulinate + CoA + CO2 (R00830, EC 2.3.1.37). Catalysed by 5-aminolevulinate synthase: hemA (Mex_1p1968), hemA (Mex_1p5261), hemT (Mex_2p1124).
Glycine <=> L-Allothreonine. L-Allothreonine <=> Glycine + Acetaldehyde (R06171, EC 4.1.2.48). Catalysed by threonine aldolase: ltaE, Mex_1p5100.
L-Threonine => 2-Oxobutanoate. L-Threonine <=> 2-Oxobutanoate + Ammonia (R00996, EC 4.3.1.19). Catalysed by threonine dehydratase: ilvA.
L-Serine <=> Hydroxypyruvate. L-Serine + Pyruvate <=> Hydroxypyruvate + L-Alanine (R00585, EC 2.6.1.51). Catalysed by alanine-glyoxylate transaminase / serine-glyoxylate transaminase / serine-pyruvate transaminase: sga.
L-Serine <=> Glycine. L-Serine + Glyoxylate <=> Hydroxypyruvate + Glycine (R00588, EC 2.6.1.45). Catalysed by alanine-glyoxylate transaminase / serine-glyoxylate transaminase / serine-pyruvate transaminase: sga.
L-Serine => Phosphatidylserine. CDP-diacylglycerol + L-Serine <=> CMP + Phosphatidylserine (R01800, EC 2.7.8.8). Catalysed by CDP-diacylglycerol---serine O-phosphatidyltransferase: pssA (Mex_1p5192).
L-Serine => L-Tryptophan. L-Serine + Indoleglycerol phosphate <=> L-Tryptophan + D-Glyceraldehyde 3-phosphate + H2O (R02722, EC 4.2.1.20). Catalysed by tryptophan synthase alpha chain: trpA (Mex_1p4890); tryptophan synthase beta chain: trpB (Mex_1p0049).
D-Glycerate <=> Hydroxypyruvate. D-Glycerate + NAD+ <=> Hydroxypyruvate + NADH + H+ (R01388, EC 1.1.1.29). Catalysed by glycerate dehydrogenase: hprA (Mex_1p1727).
D-Glycerate => 2-Phospho-D-glycerate. D-Glycerate + ATP <=> 2-Phospho-D-glycerate + ADP (R08572, EC 2.7.1.165). Catalysed by glycerate 2-kinase: Mex_1p2748, gck (Mex_1p2944), Mex_2p0139.
2-Phospho-D-glycerate <=> 3-Phospho-D-glycerate (R01518, EC 5.4.2.11). Catalysed by 2,3-bisphosphoglycerate-dependent phosphoglycerate mutase: gpmA (Mex_1p1116), gpmA (Mex_1p1218), Mex_1p1219, gpmA (Mex_1p2472).

## Compounds on the reference map, across all species
CO2; Ammonia; Pyruvate; Glycine; Glyoxylate; L-Aspartate; L-Serine; L-Tryptophan; L-Cysteine; Tetrahydrofolate; 2-Oxobutanoate; Choline; 5,10-Methylenetetrahydrofolate; Hydroxypyruvate; L-Threonine; 3-Phospho-D-glycerate; Sarcosine; D-Glycerate; L-Homoserine; Creatine; 5-Aminolevulinate; L-Aspartate 4-semialdehyde; Methylglyoxal; Betaine aldehyde; Guanidinoacetate; 2-Phospho-D-glycerate; Betaine; D-Serine; 1,3-Diaminopropane; O-Phospho-L-serine; N,N-Dimethylglycine; O-Phospho-L-homoserine; [Protein]-S8-aminomethyldihydrolipoyllysine; Aminoacetone; Lipoylprotein; L-Cystathionine; Phosphatidylserine; Dihydrolipoylprotein; 4-Phospho-L-aspartate; (R)-1-Aminopropan-2-ol; 3-Phosphonooxypyruvate; L-2,4-Diaminobutanoate; L-2-Amino-3-oxobutanoic acid; L-Allothreonine; Ectoine; N(gamma)-Acetyldiaminobutyrate; 5-Hydroxyectoine; N(alpha)-Acetyl-L-2,4-diaminobutyrate; (2S,3S)-2-Acetamido-3-hydroxy-4-aminobutyrate; 4-Amino-L-allothreonine

This pathway is Glycine, serine and threonine metabolism - Methylorubrum extorquens AM1.
KEGG pathway mea00260
Class: Metabolism > Amino acid metabolism

Serine is derived from 3-phospho-D-glycerate, an intermediate of glycolysis, and glycine is derived from serine. Threonine is an essential amino acid, which animals cannot synthesize. In bacteria and plants, threonine is derived from aspartate.

## Modules complete in this genome
Serine biosynthesis, glycerate-3P => serine (M00020)
Threonine biosynthesis, aspartate => homoserine => threonine (M00018)
Glycine cleavage system (M00621)
Betaine degradation, bacteria, betaine => pyruvate (M00975)

## Related pathways
Glycolysis / Gluconeogenesis; Citrate cycle (TCA cycle); Purine metabolism; Alanine, aspartate and glutamate metabolism; Cysteine and methionine metabolism; Valine, leucine and isoleucine biosynthesis; Lysine biosynthesis; Arginine and proline metabolism; Cyanoamino acid metabolism; D-Amino acid metabolism; Glycerophospholipid metabolism; Sphingolipid metabolism; Pyruvate metabolism; Glyoxylate and dicarboxylate metabolism; Propanoate metabolism; Methane metabolism; Porphyrin metabolism; Sulfur metabolism
